enterocyte_VMH_v3 (Anna-cell/mimeco): Transport (part 1 of 2)
Organism: Homo sapiens
237 reactions and 54 genes.
The model file names no subsystems; reactions are grouped by the subsystem or pathway that their identifiers have in BiGG, VMH, KEGG or MetaCyc, so a group may be only a fragment of its pathway.

- calcidiol [extracellular space] -> calcidiol [cytosol]. transport of 25-Hydroxyvitamin D3 into the intestine for absorption and into the renal cells for hydroxylation into active form of vitamin D, encoded by GC and LRP2 and CUBN.
- 5-Methyltetrahydrofolate [extracellular space] + hydroxide ion [cytosol] <-> 5-Methyltetrahydrofolate [cytosol] + hydroxide ion [extracellular space]. 5-methyltetrahydrofolate transport via anion exchange, no gene assigned.
- hydroxide ion [cytosol] + Folate [extracellular space] <-> hydroxide ion [extracellular space] + Folate [cytosol]. folate transport via anion exchange, no gene assigned.
- 5-Methyltetrahydrofolate [extracellular space] -> 5-Methyltetrahydrofolate [cytosol]. transport of 5-Methyltetrahydrofolate by folate receptor protein, encoded by FOLR1 or FOLR2 or FOLR3.
- Sodium [extracellular space] + Adenosine [extracellular space] -> Sodium [cytosol] + Adenosine [cytosol]. adenosine transport (Na/Adn cotransport), no gene assigned.
- Adenosine [extracellular space] <-> Adenosine [cytosol]. adenosine facilated transport in cytosol, no gene assigned.
- 2 Sodium [extracellular space] + Adenosine [extracellular space] -> 2 Sodium [cytosol] + Adenosine [cytosol]. adenosine transport (1:2 Na/Adn cotransport), encoded by SLC28A3.
- S-Adenosyl-L-homocysteine [mitochondrion] <-> S-Adenosyl-L-homocysteine [cytosol]. diffusion of S-Adenosyl-L-homocysteine, no gene assigned.
- proton [extracellular space] + D-alanine [extracellular space] -> proton [cytosol] + D-alanine [cytosol]. transport of D-Alanine by the apical PAT2 or PAT1 amino acid transporters in kidney and intestine, encoded by SLC36A1.
- D-alanine [cytosol] -> D-alanine [boundary]. exit of D-alanine from the enterocytes, no gene assigned.
- alpha-linolenate [extracellular space] -> alpha-linolenate [cytosol]. uptake of alpha-Linolenic acid by the enterocytes, encoded by GOT2 or CD36.
- alpha-linolenyl carnitine [cytosol] <-> alpha-linolenyl carnitine [mitochondrion]. transport of alpha-linolenyl carnitine into the mitochondrial matrix, encoded by SLC25A20.
- S-Adenosyl-L-methionine [cytosol] <-> S-Adenosyl-L-methionine [mitochondrion]. diffusion of S-Adenosyl-L-methionine, no gene assigned.
- arachidonate [extracellular space] -> arachidonate [cytosol]. uptake of arachidonic acid by the enterocytes, encoded by GOT2 or CD36.
- arachidyl carnitine [cytosol] <-> arachidyl carnitine [mitochondrion]. transport of arachidyl CoA into mitochondrial matrix, no gene assigned.
- C20:4 carnitine [cytosol] <-> C20:4 carnitine [mitochondrion]. transport of arachdcoa into mitochondrial matrix, encoded by SLC25A20.
- Sodium [boundary] + L-asparagine [boundary] -> Sodium [cytosol] + L-asparagine [cytosol]. L-asparagine transport in via sodium symport, encoded by SLC38A2.
- Sodium [extracellular space] + L-alanine [extracellular space] + L-asparagine [cytosol] -> Sodium [cytosol] + L-alanine [cytosol] + L-asparagine [extracellular space]. L-alanine/L-asparagine Na-dependent exchange (Ala-L in), encoded by SLC1A5.
- L-alanine [cytosol] + L-argininium(1+) [extracellular space] -> L-alanine [extracellular space] + L-argininium(1+) [cytosol]. transport of L-Arginine into the cell in exchange for L-Alanine by b0,+AT transporter at the apical surfaces of the membranes of small intestine and renal cells., encoded by SLC7A9 and SLC3A1.
- Sodium [extracellular space] + L-alanine [extracellular space] + L-cysteine [cytosol] -> Sodium [cytosol] + L-alanine [cytosol] + L-cysteine [extracellular space]. L-alanine/L-cysteine Na-dependent exchange (Ala-L in), no gene assigned.
- L-alanine [cytosol] + Sodium [extracellular space] + L-asparagine [extracellular space] -> Sodium [cytosol] + L-alanine [extracellular space] + L-asparagine [cytosol]. L-alanine/L-asparagine Na-dependent exchange (Asn-L in), encoded by SLC1A5.
- Sodium [extracellular space] + L-alanine [extracellular space] + L-glutamine [cytosol] -> Sodium [cytosol] + L-alanine [cytosol] + L-glutamine [extracellular space]. L-alanine/L-glutamine Na-dependent exchange (Ala-L in), encoded by SLC1A5.
- L-alanine [cytosol] + Sodium [extracellular space] + L-cysteine [extracellular space] -> Sodium [cytosol] + L-alanine [extracellular space] + L-cysteine [cytosol]. L-alanine/L-cysteine Na-dependent exchange (Cys-L in), no gene assigned.
- proton [extracellular space] + L-alanine [extracellular space] -> proton [cytosol] + L-alanine [cytosol]. transport of L-Alanine by the apical PAT2 or PAT1 amino acid transporters in kidney and intestine, encoded by SLC36A1.
- L-alanine [cytosol] + Sodium [extracellular space] + L-glutamine [extracellular space] -> Sodium [cytosol] + L-alanine [extracellular space] + L-glutamine [cytosol]. L-alanine/L-glutamine Na-dependent exchange (Gln-L in), encoded by SLC1A5.
- Sodium [extracellular space] + L-alanine [extracellular space] + L-serine [cytosol] -> Sodium [cytosol] + L-alanine [cytosol] + L-serine [extracellular space]. L-alanine/L-serine Na-dependent exchange (Ala-L in), no gene assigned.
- L-alanine [cytosol] + L-lysinium(1+) [extracellular space] -> L-alanine [extracellular space] + L-lysinium(1+) [cytosol]. transport of L-Lysine into the cell in exchange for L-Alanine by b0,+AT transporter at the apical surfaces of the membranes of small intestine and renal cells., encoded by SLC7A9 and SLC3A1.
- Sodium [extracellular space] + L-alanine [extracellular space] + L-threonine [cytosol] -> Sodium [cytosol] + L-alanine [cytosol] + L-threonine [extracellular space]. L-alanine/L-threonine Na-dependent exchange (Ala-L in), no gene assigned.
- L-alanine [cytosol] + Sodium [extracellular space] + L-serine [extracellular space] -> Sodium [cytosol] + L-alanine [extracellular space] + L-serine [cytosol]. L-alanine/L-serine Na-dependent exchange (Ser-L in), no gene assigned.
- Sodium [extracellular space] + L-alanine [extracellular space] -> Sodium [cytosol] + L-alanine [cytosol]. transport of L-Alanine by the apical neutral amino acid transporters in kidney and intestine, encoded by SLC6A19 and (CLTRN or ACE2).
- L-alanine [cytosol] + Sodium [extracellular space] + L-threonine [extracellular space] -> Sodium [cytosol] + L-alanine [extracellular space] + L-threonine [cytosol]. L-alanine/L-threonine Na-dependent exchange (Thr-L in), no gene assigned.
- Sodium [extracellular space] + L-asparagine [extracellular space] + L-threonine [cytosol] -> Sodium [cytosol] + L-asparagine [cytosol] + L-threonine [extracellular space]. L-threonine/L-asparagine Na-dependent exchange (Asn-L in), encoded by SLC1A5.
- Sodium [extracellular space] + L-asparagine [cytosol] + L-cysteine [extracellular space] -> Sodium [cytosol] + L-asparagine [extracellular space] + L-cysteine [cytosol]. L-cysteine/L-asparagine Na-dependent exchange (Cys-L in), encoded by SLC1A5.
- Sodium [extracellular space] + L-asparagine [extracellular space] -> Sodium [cytosol] + L-asparagine [cytosol]. transport of L-Asparagine by the apical neutral amino acid transporters in kidney and intestine, encoded by SLC6A19 and (CLTRN or ACE2).
- Sodium [extracellular space] + L-asparagine [cytosol] + L-glutamine [extracellular space] -> Sodium [cytosol] + L-asparagine [extracellular space] + L-glutamine [cytosol]. L-glutamine/L-asparagine Na-dependent exchange (Gln-L in), encoded by SLC1A5.
- Sodium [extracellular space] + L-asparagine [extracellular space] + L-cysteine [cytosol] -> Sodium [cytosol] + L-asparagine [cytosol] + L-cysteine [extracellular space]. L-cysteine/L-asparagine Na-dependent exchange (Asn-L in), encoded by SLC1A5.
- Sodium [extracellular space] + L-asparagine [cytosol] + L-serine [extracellular space] -> Sodium [cytosol] + L-asparagine [extracellular space] + L-serine [cytosol]. L-serine/L-asparagine Na-dependent exchange (Ser-L in), encoded by SLC1A5.
- Sodium [extracellular space] + L-asparagine [extracellular space] + L-glutamine [cytosol] -> Sodium [cytosol] + L-asparagine [cytosol] + L-glutamine [extracellular space]. L-glutamine/L-asparagine Na-dependent exchange (Asn-L in), encoded by SLC1A5.
- Sodium [extracellular space] + L-asparagine [cytosol] + L-threonine [extracellular space] -> Sodium [cytosol] + L-asparagine [extracellular space] + L-threonine [cytosol]. L-threonine/L-asparagine Na-dependent exchange (Thr-L in), encoded by SLC1A5.
- Sodium [extracellular space] + L-asparagine [extracellular space] + L-serine [cytosol] -> Sodium [cytosol] + L-asparagine [cytosol] + L-serine [extracellular space]. L-serine/L-asparagine Na-dependent exchange (Asn-L in), encoded by SLC1A5.
- Sodium [extracellular space] + L-serine [extracellular space] -> Sodium [cytosol] + L-serine [cytosol]. transport of L-Serine by the apical neutral amino acid transporters in kidney and intestine, encoded by SLC6A19 and (CLTRN or ACE2).
- Sodium [extracellular space] + L-cysteine [extracellular space] + L-serine [cytosol] -> Sodium [cytosol] + L-cysteine [cytosol] + L-serine [extracellular space]. L-serine/L-cysteine Na-dependent exchange (Cys-L in), no gene assigned.
- L-cysteine [cytosol] + Glycine [boundary] <-> L-cysteine [boundary] + Glycine [cytosol]. L-cysteine/glycine reversible exchanger, encoded by (SLC3A2 and SLC7A8) or (SLC3A2 and SLC7A8) or (SLC7A10 and SLC3A2).
- L-cysteine [boundary] + L-isoleucine [cytosol] -> L-cysteine [cytosol] + L-isoleucine [boundary]. transport of L-Cysteine into the cell and efflux of L-Isoleucine out of the cell by LAT2 on the basolateral surfaces of kidney and intestine., encoded by SLC7A8 and SLC3A2.
- Sodium [extracellular space] + L-cysteine [cytosol] + L-glutamine [extracellular space] -> Sodium [cytosol] + L-cysteine [extracellular space] + L-glutamine [cytosol]. L-cysteine/L-glutamine Na-dependent exchange (Gln-L in), encoded by SLC1A5.
- Sodium [extracellular space] + L-cysteine [extracellular space] -> Sodium [cytosol] + L-cysteine [cytosol]. transport of L-Cysteine by the apical neutral amino acid transporters in kidney and intestine, encoded by SLC6A19 and (CLTRN or ACE2).
- Sodium [extracellular space] + L-cysteine [cytosol] + L-serine [extracellular space] -> Sodium [cytosol] + L-cysteine [extracellular space] + L-serine [cytosol]. L-serine/L-cysteine Na-dependent exchange (Ser-L in), no gene assigned.
- Sodium [extracellular space] + L-cysteine [extracellular space] + L-glutamine [cytosol] -> Sodium [cytosol] + L-cysteine [cytosol] + L-glutamine [extracellular space]. L-cysteine/L-glutamine Na-dependent exchange (Cys-L in), encoded by SLC1A5.
- Sodium [extracellular space] + L-cysteine [cytosol] + L-threonine [extracellular space] -> Sodium [cytosol] + L-cysteine [extracellular space] + L-threonine [cytosol]. L-cysteine/L-threonine Na-dependent exchange (Thr-L in), no gene assigned.
- Sodium [extracellular space] + L-cysteine [extracellular space] + L-threonine [cytosol] -> Sodium [cytosol] + L-cysteine [cytosol] + L-threonine [extracellular space]. L-cysteine/L-threonine Na-dependent exchange (Cys-L in), no gene assigned.
- Sodium [extracellular space] + L-threonine [extracellular space] -> Sodium [cytosol] + L-threonine [cytosol]. transport of L-Threonine by the apical neutral amino acid transporters in kidney and intestine, encoded by SLC6A19 and (CLTRN or ACE2).
- Sodium [extracellular space] + L-glutamine [extracellular space] + L-threonine [cytosol] -> Sodium [cytosol] + L-glutamine [cytosol] + L-threonine [extracellular space]. L-threonine/L-glutamine Na-dependent exchange (Gln-L in), encoded by SLC1A5.
- Sodium [extracellular space] + L-glutamine [cytosol] + L-serine [extracellular space] -> Sodium [cytosol] + L-glutamine [extracellular space] + L-serine [cytosol]. L-serine/L-glutamine Na-dependent exchange (Ser-L in), encoded by SLC1A5.
- Sodium [extracellular space] + L-glutamine [extracellular space] -> Sodium [cytosol] + L-glutamine [cytosol]. transport of L-Glutamine by the apical neutral amino acid transporters in kidney and intestine, encoded by SLC6A19 and (CLTRN or ACE2).
- Sodium [extracellular space] + L-glutamine [cytosol] + L-threonine [extracellular space] -> Sodium [cytosol] + L-glutamine [extracellular space] + L-threonine [cytosol]. L-threonine/L-glutamine Na-dependent exchange (Thr-L in), encoded by SLC1A5.
- L-leucine [cytosol] + L-glutamine [extracellular space] -> L-leucine [extracellular space] + L-glutamine [cytosol]. transport of L-Glutamine by LAT1 in association with 4F2hc, across the apical surface of the memebranes., encoded by SLC7A5 and SLC3A2.
- L-leucine [extracellular space] + Sodium [extracellular space] -> Sodium [cytosol] + L-leucine [cytosol]. transport of L-Leucine by the apical neutral amino acid transporters B(0)AT1 or B(0)AT2 in kidney, intestine or brain, encoded by SLC6A19 and (CLTRN or ACE2).
- L-leucine [cytosol] + L-argininium(1+) [extracellular space] -> L-leucine [extracellular space] + L-argininium(1+) [cytosol]. transport of L-Arginine into the cell in exchange for L-Leucine by b0,+AT transporter at the apical surfaces of the membranes of small intestine and renal cells., encoded by SLC7A9 and SLC3A1.
- Sodium [boundary] + L-alanine [boundary] + L-argininium(1+) [cytosol] -> Sodium [cytosol] + L-alanine [cytosol] + L-argininium(1+) [boundary]. transport of L-Alanine by y+LAT1 or y+LAT2 transporters in small intestine and kidney, encoded by (SLC7A7 or SLC7A6) and SLC3A2.
- L-alanine [cytosol] -> L-alanine [mitochondrion]. r1434, no gene assigned.
- Sodium [boundary] + L-glutamine [boundary] + L-argininium(1+) [cytosol] -> Sodium [cytosol] + L-glutamine [cytosol] + L-argininium(1+) [boundary]. transport of L-Glutamine by y+LAT1 or y+LAT2 transporters in small intestine and kidney, encoded by (SLC7A7 or SLC7A6) and SLC3A2.
- Sodium [boundary] + L-argininium(1+) [cytosol] + L-leucine [boundary] -> Sodium [cytosol] + L-leucine [cytosol] + L-argininium(1+) [boundary]. transport of Leucine by y+LAT1 or y+LAT2 transporters in small intestine and kidney, encoded by (SLC7A7 or SLC7A6) and SLC3A2.
- L-leucine [cytosol] + L-histidine [extracellular space] -> L-leucine [extracellular space] + L-histidine [cytosol]. transport of L-Histidine by LAT1 in association with 4F2hc, across the apical surface of the memebranes., encoded by SLC7A5 and SLC3A2.
- L-isoleucine [cytosol] + L-leucine [boundary] <-> L-leucine [cytosol] + L-isoleucine [boundary]. transport of L-Leucine into the cell and efflux of L-Isoleucine out of the cell by LAT2 on the basolateral surfaces of kidney and intestine., encoded by SLC7A8 and SLC3A2.
- L-isoleucine [cytosol] + L-phenylalanine [boundary] <-> L-isoleucine [boundary] + L-phenylalanine [cytosol]. transport of L-Phenylalanine into the cell and efflux of L-Isoleucine out of the cell by LAT2 on the basolateral surfaces of kidney and intestine., encoded by SLC7A8 and SLC3A2.
- L-alanine [boundary] + L-phenylalanine [cytosol] -> L-alanine [cytosol] + L-phenylalanine [boundary]. transport of L-Alanine into the cell and efflux of L-Phenylalanine out of the cell by LAT2 on the basolateral surfaces of kidney and intestine., encoded by SLC7A8 and SLC3A2.
- Sodium [boundary] + L-phenylalanine [boundary] + L-argininium(1+) [cytosol] -> Sodium [cytosol] + L-phenylalanine [cytosol] + L-argininium(1+) [boundary]. transport of L-Phenylalanine by y+LAT1 or y+LAT2 transporters in small intestine and kidney, encoded by (SLC7A7 or SLC7A6) and SLC3A2.
- L-glutamine [boundary] + L-phenylalanine [cytosol] -> L-glutamine [cytosol] + L-phenylalanine [boundary]. transport of L-Glutamine into the cell and efflux of L-Phenylalanine out of the cell by LAT2 on the basolateral surfaces of kidney and intestine., encoded by SLC7A8 and SLC3A2.
- L-phenylalanine [cytosol] + L-histidine [boundary] -> L-phenylalanine [boundary] + L-histidine [cytosol]. transport of L-Histidine into the cell and efflux of L-Phenylalanine out of the cell by LAT2 on the basolateral surfaces of kidney and intestine., encoded by SLC7A8 and SLC3A2.
- L-phenylalanine [cytosol] + L-methionine [boundary] -> L-phenylalanine [boundary] + L-methionine [cytosol]. transport of L-Methionine into the cell and efflux of L-Phenylalanine out of the cell by LAT2 on the basolateral surfaces of kidney and intestine., encoded by SLC7A8 and SLC3A2.
- L-phenylalanine [extracellular space] <-> L-phenylalanine [cytosol]. transport of phenylalanine by LAT3 inintestinal cells, encoded by SLC43A1.
- L-phenylalanine [cytosol] + L-serine [boundary] -> L-phenylalanine [boundary] + L-serine [cytosol]. transport of L-Serine into the cell and efflux of L-Phenylalanine out of the cell by LAT2 on the basolateral surfaces of kidney and intestine., encoded by SLC7A8 and SLC3A2.
- Sodium [extracellular space] + L-glutamine [extracellular space] + L-serine [cytosol] -> Sodium [cytosol] + L-glutamine [cytosol] + L-serine [extracellular space]. L-serine/L-glutamine Na-dependent exchange (Gln-L in), encoded by SLC1A5.
- Sodium [extracellular space] + L-serine [extracellular space] + L-threonine [cytosol] -> Sodium [cytosol] + L-serine [cytosol] + L-threonine [extracellular space]. L-serine/L-threonine Na-dependent exchange (Ser-L in), no gene assigned.
- Sodium [extracellular space] + L-serine [cytosol] + L-threonine [extracellular space] -> Sodium [cytosol] + L-serine [extracellular space] + L-threonine [cytosol]. L-serine/L-threonine Na-dependent exchange (Thr-L in), no gene assigned.
- L-phenylalanine [cytosol] + L-tryptophan [boundary] -> L-phenylalanine [boundary] + L-tryptophan [cytosol]. transport of L-Tryptophan into the cell and efflux of L-Phenylalanine out of the cell by LAT2 on the basolateral surfaces of kidney and intestine., encoded by SLC7A8 and SLC3A2.
- L-leucine [cytosol] + L-lysinium(1+) [extracellular space] -> L-leucine [extracellular space] + L-lysinium(1+) [cytosol]. transport of L-Lysine into the cell in exchange for L-Leucine by b0,+AT transporter at the apical surfaces of the membranes of small intestine and renal cells., encoded by SLC7A9 and SLC3A1.
- L-leucine [cytosol] + L-methionine [extracellular space] -> L-leucine [extracellular space] + L-methionine [cytosol]. transport of L-Methionine by LAT1 in association with 4F2hc, across the apical surface of the memebranes., encoded by SLC7A5 and SLC3A2.
- L-leucine [cytosol] + L-phenylalanine [extracellular space] -> L-leucine [extracellular space] + L-phenylalanine [cytosol]. transport of L-Phenylalanine by LAT1 in association with 4F2hc, across the apical surface of the memebranes., encoded by SLC7A5 and SLC3A2.
- L-leucine [cytosol] + L-tryptophan [extracellular space] -> L-leucine [extracellular space] + L-tryptophan [cytosol]. transport of L-Tryptophan by LAT1 in association with 4F2hc, across the apical surface of the memebranes., encoded by SLC7A5 and SLC3A2.
- L-leucine [cytosol] + L-tyrosine [extracellular space] -> L-leucine [extracellular space] + L-tyrosine [cytosol]. transport of L-Tyrosine by LAT1 in association with 4F2hc, across the apical surface of the memebranes., encoded by SLC7A5 and SLC3A2.
- Sodium [boundary] + L-argininium(1+) [cytosol] + L-methionine [boundary] -> Sodium [cytosol] + L-argininium(1+) [boundary] + L-methionine [cytosol]. transport of L-Methionine by y+LAT1 or y+LAT2 transporters in small intestine and kidney, encoded by (SLC7A7 or SLC7A6) and SLC3A2.
- Sodium [boundary] + L-cysteine [boundary] -> Sodium [cytosol] + L-cysteine [cytosol]. L-Cysteine symport via sodium symport, encoded by SLC38A2.
- proton [extracellular space] + beta-alanine [extracellular space] -> proton [cytosol] + beta-alanine [cytosol]. transport of beta alanine by PAT1 in renal and intestinal cells, encoded by SLC36A1.
- H2O [cytosol] + ATP(4-) [cytosol] + bis(beta-glucosyluronate)bilirubin [cytosol] -> proton [cytosol] + ADP [cytosol] + hydrogenphosphate [cytosol] + bis(beta-glucosyluronate)bilirubin [extracellular space]. release of blirubin di-glucuronide into lumen, encoded by ABCC2.
- H2O [cytosol] + ATP(4-) [cytosol] + mono(glucosyluronic acid)bilirubin(2-) [cytosol] -> proton [cytosol] + ADP [cytosol] + hydrogenphosphate [cytosol] + mono(glucosyluronic acid)bilirubin(2-) [extracellular space]. release of blirubin mono-glucuronide into lumen, encoded by ABCC2.
- proton [cytosol] + Biotin [extracellular space] -> proton [extracellular space] + Biotin [cytosol]. Biotin uptake (antiport), encoded by SLC19A3.
- Hexadecenoyl carnitine [cytosol] <-> Hexadecenoyl carnitine [mitochondrion]. transport of Hexadecenoyl-CoA into mitochondrial matrix, no gene assigned.
- H2O [cytosol] + ATP(4-) [cytosol] + Palmitoyl-CoA (n-C16:0CoA) [cytosol] <-> proton [cytosol] + ADP [cytosol] + hydrogenphosphate [cytosol] + Palmitoyl-CoA (n-C16:0CoA) [peroxisome]. transport of palmitoylcoa into peroxisomes, encoded by ABCD1.
- octadecenoyl carnitine [cytosol] <-> octadecenoyl carnitine [mitochondrion]. transport of Octadecenoyl-CoA into mitochondrial matrix, encoded by SLC25A20.
- O-acetylcarnitine [peroxisome] <-> O-acetylcarnitine [cytosol]. transport of acetylcarnitine from peroxisomes to cytosol, encoded by SLC25A20.
- O-acetylcarnitine [cytosol] <-> O-acetylcarnitine [mitochondrion]. transport of acetylcarnitine from cytosol to mitochondrial inner matrix, encoded by SLC25A20.
- propionyl-carnitine [cytosol] <-> propionyl-carnitine [mitochondrion]. transport of propionylcarnitine to mitochondrial matrix, no gene assigned.
- Adenosylcobalamin [extracellular space] -> Adenosylcobalamin [cytosol]. transport of Adenosylcobalamin into the intestine, encoded by CBLIF and CUBN and AMN.
- Adenosylcobalamin [cytosol] -> Adenosylcobalamin [boundary]. release of B12 by simple diffusion, no gene assigned.
- 2 Sodium [extracellular space] + Cholate [extracellular space] -> 2 Sodium [cytosol] + Cholate [cytosol]. uptake of Cholate, encoded by SLC10A2.
- Choline [extracellular space] <-> Choline [cytosol]. uptake of choline by simple diffusion, no gene assigned.
- L-Carnitine [extracellular space] <-> L-Carnitine [cytosol]. reversible transport of  L-Carnitine into cell, no gene assigned.
- L-Carnitine [cytosol] <-> L-Carnitine [peroxisome]. reversible transport of  L-Carnitine in peroxisome, no gene assigned.
- Sodium [extracellular space] + Cytidine [extracellular space] -> Sodium [cytosol] + Cytidine [cytosol]. cytidine transport in via sodium symport, no gene assigned.